One subsystem of BiGGr 562_28692, a genome-scale metabolic model of Escherichia coli (genome 562.28692): 9 reactions and 34 genes.
The model file names no subsystems; reactions are grouped by the subsystem or pathway that their identifiers have in BiGG, VMH, KEGG or MetaCyc, so a group may be only a fragment of its pathway.

1. acetate kinase, EC 2.7.2.1, 2.7.2.15
   acetate + ATP(4-) ⇌ acetyl phosphate(2-) + ADP(3-)  (cytosol)
   Genes: AADPMOIP_01408 or AADPMOIP_01993 or AADPMOIP_00325
   Rhea 11352

2. phosphotransacetylase, EC 2.3.1.8
   acetyl-CoA(4-) + hydrogenphosphate ⇌ acetyl phosphate(2-) + coenzyme A(4-)  (cytosol)
   Genes: AADPMOIP_01407 or AADPMOIP_01216
   Rhea 19521

3. acetaldehyde dehydrogenase (acetylating), EC 1.2.1.10
   acetaldehyde + coenzyme A(4-) + NAD(1-) ⇌ acetyl-CoA(4-) + hydron + NADH(2-)  (cytosol)
   Genes: AADPMOIP_04062 or AADPMOIP_02712
   Rhea 23288

4. alcohol dehydrogenase (ethanol), EC 1.1.1.1, 1.1.1.71
   ethanol + NAD(1-) ⇌ acetaldehyde + hydron + NADH(2-)  (cytosol)
   Genes: AADPMOIP_02712 or AADPMOIP_02448
   Rhea 25290

5. oxaloacetate decarboxylase, EC 1.1.1.38, 1.1.1.40, 4.1.1.3
   hydron + oxaloacetate(2-) → carbon dioxide + pyruvate  (cytosol)
   Genes: AADPMOIP_01992
   Rhea 15641

6. pyruvate formate lyase, EC 2.3.1.54
   coenzyme A(4-) + pyruvate → acetyl-CoA(4-) + formate  (cytosol)
   Genes: (AADPMOIP_03407 and AADPMOIP_03406) or (AADPMOIP_03407 and AADPMOIP_00326) or (AADPMOIP_04930 and AADPMOIP_04929) or (AADPMOIP_03407 and AADPMOIP_03406 and AADPMOIP_01085)
   Rhea 11844

7. Formate-hydrogen lyase
   formate + hydron → carbon dioxide + dihydrogen  (cytosol)
   Genes: (AADPMOIP_04791 and AADPMOIP_01178 and AADPMOIP_01181 and AADPMOIP_01183 and AADPMOIP_01188 and AADPMOIP_01187 and AADPMOIP_01182 and AADPMOIP_01177 and AADPMOIP_01180 and AADPMOIP_01185 and AADPMOIP_01189) or (AADPMOIP_04791 and AADPMOIP_00902 and AADPMOIP_00901 and AADPMOIP_00900 and AADPMOIP_00904 and AADPMOIP_00903 and AADPMOIP_00905)
   Rhea 27610 Closed in the default model.

8. D-lactate dehydrogenase, EC 1.1.1.28
   (R)-lactate + NAD(1-) ⇌ hydron + NADH(2-) + pyruvate  (cytosol)
   Genes: AADPMOIP_02540
   Rhea 16369

9. acetyl-CoA synthetase, EC 6.2.1.1
   acetate + ATP(4-) + coenzyme A(4-) → acetyl-CoA(4-) + adenosine 5'-monophosphate(2-) + diphosphate(3-)  (cytosol)
   Genes: AADPMOIP_04802
   Rhea 23176

Subsystem: Pyruvate metabolism